Glycolysis / Gluconeogenesis in Homo sapiens
Subsystem of blankName (QuantitativeBiology/ai-hackathon-humangem), a genome-scale metabolic model of Homo sapiens. It holds 44 reactions and 73 genes.

reaction | equation | compartment | EC | gene rule | PMID
ethanol:NAD+ oxidoreductase | ethanol + NAD+ → acetaldehyde + H+ + NADH | cytosol | 1.1.1.1, 1.1.1.71 | ADHFE1 or ADH6 or PTGR3 or ADH1A or ADH7 or ADH1B or ADH5 or ADH4 or ADH1C | 10868354, 12491384, 12818203, 14674758, 15289102, 15299346, 15327949, 15682493, 15713978
Acetaldehyde:NADP+ oxidoreductase | acetaldehyde + H2O + NADP+ → acetate + 2 H+ + NADPH | cytosol | 1.2.1.5 | ALDH3B1 or ALDH3A1 or ALDH3B2 or ALDH1A3 | 16411662, 2060039, 7779080, 8155713, 8605195, 9228057
Acetate:CoA ligase (AMP-forming) | acetate + ATP + CoA → acetyl-CoA + AMP + PPi | cytosol | 6.2.1.1 | ACSS2 | 10843999, 11150295, 2884217, 4737256, 5995
ATP:acetate adenylyltransferase | acetate + ATP + H+ → acetyl adenylate + PPi | cytosol | 6.2.1.1 | ACSS2 | 10843999, 14086739, 238571, 2901103
acetyl adenylate:CoA acetyltransferase | acetyl adenylate + CoA → acetyl-CoA + AMP + H+ | cytosol | 6.2.1.1 | ACSS2 | 10843999, 14086739, 238571, 2901103
Ethanol:NADP+ oxidoreductase | ethanol + NADP+ → acetaldehyde + H+ + NADPH | cytosol | 1.1.1.2 | AKR1A1 | -
(S)-Lactate:NAD+ oxidoreductase | H+ + NADH + pyruvate ⇌ L-lactate + NAD+ | peroxisome | 1.1.1.27 | LDHB or LDHA | 12042361, 17045662, 7449128, 9927705, 25247702
Acetaldehyde:NAD+ oxidoreductase | acetaldehyde + H2O + NAD+ → acetate + 2 H+ + NADH | mitochondria | 1.2.1.3 | ALDH3A2 or ALDH2 or ALDH1B1 or ALDH9A1 or ALDH7A1 | -
Acetate:CoA ligase (AMP-forming) | acetate + ATP + CoA → acetyl-CoA + AMP + PPi | mitochondria | 6.2.1.1 | ACSS3 or ACSS1 | 10843999, 11150295, 2884217, 4737256, 5995
2-Oxopropanal:NADP+ oxidoreductase | H2O + methylglyoxal + NADP+ → 2 H+ + NADPH + pyruvate | cytosol | 1.2.1.49 | PTGR3 | 20958, 4383524, 4391087, 6014, 7107625, 7107626, 7144586, 7763257, 7993370
(S)-Lactate:NAD+ oxidoreductase | H+ + NADH + pyruvate ⇌ L-lactate + NAD+ | cytosol | 1.1.1.27 | LDHB or LDHA or LDHC or LDHAL6A or LDHAL6B | 12042361, 17045662, 7449128, 9927705
2-phospho-D-glycerate hydro-lyase (phosphoenolpyruvate-forming) | 2-phospho-D-glycerate ⇌ H2O + PEP | cytosol | 4.2.1.11 | ENO1 or ENO3 or ENO2 | 3536714, 7357031
ATP:pyruvate 2-O-phosphotransferase | ADP + H+ + PEP → ATP + pyruvate | cytosol | 2.7.1.40 | PKM or PKLR | 1009117, 7154942
D-phosphoglycerate 2,3-phosphomutase | 2-phospho-D-glycerate ⇌ 3-phospho-D-glycerate | cytosol | 5.4.2.11 | PGAM2 or PGAM1 or BPGM or PGAM4 | 2840859, 6322090, 9688259
ATP:3-phospho-D-glycerate 1-phosphotransferase | 1,3-bisphospho-D-glycerate + ADP ⇌ 3-phospho-D-glycerate + ATP | cytosol | 2.7.2.3 | CRISP3 or PGK1 or PGK2 | 367367, 4203909
3-Phospho-D-glyceroyl phosphate phosphohydrolase | 1,3-bisphospho-D-glycerate + H2O → 3-phospho-D-glycerate + H+ + Pi | cytosol | 3.6.1.7 | ACYP1 or ACYP2 | -
3-phospho-D-glycerate 1,2-phosphomutase | 1,3-bisphospho-D-glycerate → 2,3-bisphospho-D-glycerate + H+ | cytosol | 5.4.2.1, 5.4.2.4 | PGAM2 or PGAM1 or BPGM or PGAM4 | -
2,3-bisphospho-D-glycerate 2-phosphohydrolase | 2,3-bisphospho-D-glycerate + H2O → 3-phospho-D-glycerate + Pi | cytosol | 3.1.3.13 | ACYP1 or ACYP2 | -
D-glyceraldehyde-3-phosphate:NAD+ oxidoreductase (phosphorylating) | 1,3-bisphospho-D-glycerate + H+ + NADH ⇌ D-glyceraldehyde 3-phosphate + NAD+ + Pi | cytosol | 1.2.1.12 | GAPDHS or GAPDH | 12027953, 14993695, 3370218, 7144574
D-fructose-1,6-bisphosphate D-glyceraldehyde-3-phosphate-lyase (glycerone-phosphate-forming) | DHAP + D-glyceraldehyde 3-phosphate ⇌ fructose-1,6-bisphosphate | cytosol | 4.1.2.13 | ALDOC or ALDOB or ALDOA | 10641038, 10797566, 12417303, 12676688, 1392515, 2752067
D-Fructose-1,6-bisphosphate 1-phosphohydrolase | fructose-1,6-bisphosphate + H2O → fructose-6-phosphate + Pi | cytosol | 3.1.3.11 | FBP2 or FBP1 | 15295071, 214743, 3032541
ATP:D-fructose-6-phosphate 1-phosphotransferase | ATP + fructose-6-phosphate → ADP + fructose-1,6-bisphosphate + H+ | cytosol | 2.7.1.11 | PFKP or PFKL or PFKM | 12049998, 5667967
UTP:D-fructose-6-phosphate 1-phosphotransferase | fructose-6-phosphate + UTP → fructose-1,6-bisphosphate + H+ + UDP | cytosol | 2.7.1.11 | PFKP or PFKL or PFKM | 11945275, 4276999
D-glucose-6-phosphate aldose-ketose-isomerase | fructose-6-phosphate ⇌ glucose-6-phosphate | cytosol | 5.3.1.9 | GPI | 2272676, 2843500
alpha-D-glucose 1,6-phosphomutase | glucose-1-phosphate ⇌ glucose-6-phosphate | cytosol | 5.4.2.2, 5.4.2.5, 5.4.2.6, 5.2.2.2 | PGM1 or PGM2 | 600270
D-glyceraldehyde-3-phosphate aldose-ketose-isomerase | DHAP ⇌ D-glyceraldehyde 3-phosphate | cytosol | 5.3.1.1 | TPI1 | 1168838, 15262334, 15522269, 1959537, 2339591
MAR08360 | ethanol + H2O2 → acetaldehyde + 2 H2O | peroxisome | 1.11.1.6 | CAT | -
MAR08757 | ethanol + H+ + NADPH + O2 → acetaldehyde + 2 H2O + NADP+ | cytosol | - | CYP2E1 | -
Glycerol-3-Phosphate Dehydrogenase (FAD), Mitochondrial | FAD [mitochondria] + sn-glycerol-3-phosphate [cytosol] → DHAP [cytosol] + FADH2 [mitochondria] | several | 1.1.5.3, 1.1.99.5 | GPD2 | 11955283, 2115809, 2923620, 3338458, 340460, 8401296, 8549872, 8579375, 9171333, 9244403, 9559543, 11385633
sedoheptulose 1,7-bisphosphate D-glyceraldehyde-3-phosphate-lyase | DHAP + erythrose-4-phosphate → sedoheptulose-1,7-bisphosphate | cytosol | 4.1.2.13 | ALDOC or ALDOB | 10214945, 2198022, 4052378, 4084320, 6952783
MAR20035 | alpha-D-glucose → beta-D-glucose | nucleus | 5.1.3.3 | GALM | -
MAR20036 | alpha-D-glucose → beta-D-glucose | cytosol | 5.1.3.3 | GALM | -
D-glucose 1-epimerase | beta-D-glucose ⇌ glucose | cytosol | 5.1.3.3 | GALM | -
ATP:D-glucose 6-phosphotransferase | ATP + glucose → ADP + glucose-6-phosphate + H+ | cytosol | 2.7.1.1, 2.7.1.2, 2.7.1.147 | GCK or HKDC1 or HK1 or HK2 or HK3 | 16906315, 7061426, 7150652, 8717435
ADP:D-glucose 6-phosphotransferase | ADP + glucose → AMP + glucose-6-phosphate + H+ | cytosol | 2.7.1.147 | ADPGK | -
MAR20037 | H2O + NADP+ + octanal → 2 H+ + NADPH + octanoic acid | cytosol | 1.2.1.3, 1.2.1.5 | ALDH3B1 | -
MAR20040 | H2O + NADP+ + hexanal → 2 H+ + hexanoic acid + NADPH | cytosol | 1.2.1.3, 1.2.1.5 | ALDH3B1 | -
MAR20041 | 4-hydroxy-2-nonenal + H2O + NADP+ → 2 H+ + NADPH + (E)-4-hydroxynon-2-enoate | cytosol | - | ALDH3B1 | -
MAR20042 | H2O + NADP+ + (2E)-octenal → 2 H+ + NADPH + (2E)-octenoate | cytosol | 1.2.1.5 | ALDH3B1 | -
MAR20043 | H2O + NAD+ + (2E)-octenal → 2 H+ + NADH + (2E)-octenoate | cytosol | - | ALDH3B1 | -
MAR20069 | 2-(alpha-hydroxyethyl)thiamine-diphosphate + lipoamide → S-acetyldihydrolipoamide + thiamin-PP | mitochondria | - | (PDHA1 and PDHB and DLAT) or (PDHA2 and PDHB and DLAT) | -
acetyl-CoA:enzyme N6-(dihydrolipoyl)lysine S-acetyltransferase | CoA + S-acetyldihydrolipoamide → acetyl-CoA + dihydrolipoamide | mitochondria | 2.3.1.12 | PDHX and DLAT | 12108679, 14741190
D-Glucose-6-phosphate phosphohydrolase | glucose-6-phosphate + H2O → glucose + Pi | endoplasmic reticulum | 3.1.3.9 | G6PC1 or G6PC3 or G6PC2 | 12101013, 12485600, 1662952, 6291517, 6321405, 6935637
MAR08652 | carbamoyl-phosphate + glucose → CO2 + glucose-6-phosphate + NH3 | endoplasmic reticulum | 3.1.3.9 | G6PC1 or G6PC3 or G6PC2 | -

Genes: ADHFE1, ADH6, PTGR3, ADH1A, ADH7, ADH1B, ADH5, ADH4, ADH1C, AKR1A1, ACSS2, ACSS3, ACSS1, LDHB, LDHA, LDHC, LDHAL6A, LDHAL6B, ALDH3B1, ALDH3A1, ALDH3B2, ALDH1A3, ALDH3A2, ALDH2, ALDH1B1, ALDH9A1, ALDH7A1, PFKP, PFKL, PFKM, ALDOC, ALDOB, PKM, PKLR, ENO1, ENO3, ENO2, PGAM2, PGAM1, BPGM, PGAM4, CRISP3, PGK1, PGK2, ACYP1, ACYP2, GAPDHS, GAPDH, ALDOA, FBP2, FBP1, GPI, TPI1, GCK, HKDC1, HK1, HK2, HK3, PGM1, PGM2, G6PC1, G6PC3, G6PC2, PDHX, DLAT, GALM, ADPGK, CAT, CYP2E1, GPD2, PDHA1, PDHB, PDHA2